Arginine and proline metabolism in Candidatus Gastranaerophilales bacterium HUM_7
Subsystem of 1916228.0 (lanl/friendlyNets), a genome-scale metabolic model of Candidatus Gastranaerophilales bacterium HUM_7. It holds 11 reactions and 6 genes.
The model file names no subsystems; reactions are grouped by the subsystem or pathway that their identifiers have in BiGG, VMH, KEGG or MetaCyc, so a group may be only a fragment of its pathway.

reaction | equation | compartment | EC | gene rule | PMID
rxn00179_c0: ATP:L-glutamate 5-phosphotransferase | L-Glutamate + ATP => L-Glutamyl 5-phosphate + ADP | cytosol | 2.7.2.11 | DAA94983.1 | -
rxn02373_c0: L-glutamate-5-semialdehyde:NADP+ 5-oxidoreductase (phosphorylating) | NADPH + H+ + L-Glutamyl 5-phosphate => L-Glutamate5-semialdehyde + NADP + Phosphate | cytosol | 1.2.1.41 | DAA94984.1 | -
rxn02374_c0: L-glutamate 5-semialdehyde dehydratase (spontaneous) | L-Glutamate5-semialdehyde => H2O + H+ + 1-Pyrroline-5-carboxylate | cytosol | - | - | -
rxn00931_c0: L-Proline:NADP+ 5-oxidoreductase | NADP + L-Proline <=> 1-Pyrroline-5-carboxylate + NADPH + 2 H+ | cytosol | 1.5.1.2 | DAA93465.1 | -
rxn00929_c0: L-Proline:NAD+ 5-oxidoreductase | NAD + L-Proline <=> NADH + 2 H+ + 1-Pyrroline-5-carboxylate | cytosol | 1.5.1.2 | DAA93465.1 | -
rxn00467_c0: L-Ornithine:2-oxo-acid aminotransferase | L-Glutamate + L-Glutamate5-semialdehyde => 2-Oxoglutarate + Ornithine | cytosol | 2.6.1.13 | - | -
rxn00470_c0: L-ornithine carboxy-lyase (putrescine-forming) | Ornithine + H+ => Putrescine + CO2 | cytosol | 4.1.1.17 | DAA95402.1 or DAA93627.1 | -
rxn15947_c0: carboxyspermidine:NADP+ oxidoreductase | NADPH + H+ + Putrescine + L-Aspartate4-semialdehyde => H2O + NADP + (2S)-2-amino-5-[(3-aminopropyl)amino]pentanoate | cytosol | 1.5.1.-, 1.5.1.43 | - | -
rxn15949_c0: carboxyspermidine carboxy-lyase (spermidine-forming) | (2S)-2-amino-5-[(3-aminopropyl)amino]pentanoate + H+ => CO2 + Spermidine | cytosol | 4.1.1.-, 4.1.1.96 | - | -
rxn00405_c0: L-arginine carboxy-lyase (agmatine-forming) | L-Arginine + H+ => Agmatine + CO2 | cytosol | 4.1.1.19 | DAA95402.1 or DAA93627.1 | -
rxn00858_c0: Agmatine amidinohydrolase | H2O + Agmatine => Urea + Putrescine | cytosol | 3.5.3.11 | DAA89880.1 | -